Biosynthesis of cofactors - Pollutimonas sp. M17 (part 1 of 2)
KEGG pathway poll01240
Organism: Pollutimonas sp. M17 (Prokaryotes > Bacteria > Betaproteobacteria > Pollutimonas)
Derived from the reference map by orthology, which does not show that the pathway is active here.
Class: Pathway map

Heme biosynthesis, plants and bacteria, glutamate => heme (module M00121, complete in this genome):
1) L-Glutamate => L-Glutamyl-tRNA(Glu). tRNA(Glu) + L-Glutamate + ATP <=> L-Glutamyl-tRNA(Glu) + Diphosphate + AMP (R05578, EC 6.1.1.17). Catalysed by glutamyl-tRNA synthetase: gltX (OEG81_02895).
2) L-Glutamyl-tRNA(Glu) => (S)-4-Amino-5-oxopentanoate. L-Glutamyl-tRNA(Glu) + NADPH + H+ <=> (S)-4-Amino-5-oxopentanoate + tRNA(Glu) + NADP+ (R04109, EC 1.2.1.70). Catalysed by glutamyl-tRNA reductase: hemA (OEG81_02230).
3) (S)-4-Amino-5-oxopentanoate => 5-Aminolevulinate. 5-Aminolevulinate <=> (S)-4-Amino-5-oxopentanoate (R02272, EC 5.4.3.8). Catalysed by glutamate-1-semialdehyde 2,1-aminomutase: OEG81_01210, hemL (OEG81_02700).
4) 5-Aminolevulinate => Porphobilinogen. 2 5-Aminolevulinate <=> Porphobilinogen + 2 H2O (R00036, EC 4.2.1.24). Catalysed by porphobilinogen synthase: hemB (OEG81_17625).
5) Porphobilinogen => Hydroxymethylbilane. 4 Porphobilinogen + H2O <=> Hydroxymethylbilane + 4 Ammonia (R00084, EC 2.5.1.61). Catalysed by hydroxymethylbilane synthase: hemC (OEG81_10300).
6) Hydroxymethylbilane => Uroporphyrinogen III. Hydroxymethylbilane <=> Uroporphyrinogen III + H2O (R03165, EC 4.2.1.75). Catalysed by uroporphyrinogen-III synthase: OEG81_10295.
7) Uroporphyrinogen III => Coproporphyrinogen III. Uroporphyrinogen III <=> Coproporphyrinogen III + 4 CO2 (R03197, EC 4.1.1.37). Catalysed by uroporphyrinogen decarboxylase: hemE (OEG81_02355).
8) Coproporphyrinogen III => Protoporphyrinogen IX. Coproporphyrinogen III + Oxygen <=> Protoporphyrinogen IX + 2 CO2 + 2 H2O (R03220, EC 1.3.3.3). Catalysed by coproporphyrinogen III oxidase: hemF (OEG81_11525). Alternatively: Coproporphyrinogen III + 2 S-Adenosyl-L-methionine <=> Protoporphyrinogen IX + 2 CO2 + 2 L-Methionine + 2 5'-Deoxyadenosine (R06895, EC 1.3.98.3). Catalysed by oxygen-independent coproporphyrinogen III oxidase: hemN (OEG81_07150).
9) Protoporphyrinogen IX => Protoporphyrin. Protoporphyrinogen IX + 3 Acceptor <=> Protoporphyrin + 3 Reduced acceptor (R12605, EC 1.3.99.-). Catalysed by protoporphyrinogen IX oxidase: OEG81_05905.
10) Protoporphyrin => Heme. Protoporphyrin + Fe2+ <=> Heme + 2 H+ (R00310, EC 4.98.1.1). Catalysed by protoporphyrin/coproporphyrin ferrochelatase: hemH (OEG81_12995).

Ubiquinone biosynthesis, prokaryotes, chorismate (+ polyprenyl-PP) => ubiquinol (module M00117, complete in this genome):
1) Chorismate <=> 4-Hydroxybenzoate. 4-Hydroxybenzoate + Pyruvate <=> Chorismate (R01302, EC 4.1.3.40). Catalysed by chorismate lyase: OEG81_08415.
2) 4-Hydroxybenzoate + all-trans-Polyprenyl diphosphate => 4-Hydroxy-3-polyprenylbenzoate. all-trans-Polyprenyl diphosphate + 4-Hydroxybenzoate <=> 4-Hydroxy-3-polyprenylbenzoate + Diphosphate (R05000, EC 2.5.1.39). Catalysed by 4-hydroxybenzoate polyprenyltransferase: ubiA (OEG81_17415).
3) 4-Hydroxy-3-polyprenylbenzoate => 2-Polyprenylphenol. 2-Polyprenylphenol + CO2 <=> 4-Hydroxy-3-polyprenylbenzoate (R04985, EC 4.1.1.98). Catalysed by 4-hydroxy-3-polyprenylbenzoate decarboxylase: ubiD (OEG81_13770); flavin prenyltransferase: OEG81_02250.
4) 2-Polyprenylphenol => 2-Polyprenyl-6-hydroxyphenol. 2-Polyprenylphenol + NADPH + H+ + Oxygen <=> 2-Polyprenyl-6-hydroxyphenol + NADP+ + H2O (R08768, EC 1.14.13.240). Catalysed by 2-polyprenylphenol 6-hydroxylase: OEG81_01900.
5) 2-Polyprenyl-6-hydroxyphenol => 2-Polyprenyl-6-methoxyphenol. 2-Polyprenyl-6-hydroxyphenol + S-Adenosyl-L-methionine <=> 2-Polyprenyl-6-methoxyphenol + S-Adenosyl-L-homocysteine (R08769, EC 2.1.1.222). Catalysed by 2-polyprenyl-6-hydroxyphenyl methylase / 3-demethylubiquinone-9 3-methyltransferase: ubiG (OEG81_11080).
6) 2-Polyprenyl-6-methoxyphenol => 2-Methoxy-6-all-trans-polyprenyl-1,4-benzoquinol. 2-Polyprenyl-6-methoxyphenol + Oxygen <=> 2-Methoxy-6-all-trans-polyprenyl-1,4-benzoquinol + H2O (R12658, EC 1.14.13.-). Catalysed by 2-octaprenyl-6-methoxyphenol hydroxylase: OEG81_13360.
7) 2-Methoxy-6-all-trans-polyprenyl-1,4-benzoquinol => 5-Methoxy-2-methyl-3-(all-trans-polyprenyl)benzene-1,4-diol. S-Adenosyl-L-methionine + 2-Methoxy-6-all-trans-polyprenyl-1,4-benzoquinol <=> S-Adenosyl-L-homocysteine + 5-Methoxy-2-methyl-3-(all-trans-polyprenyl)benzene-1,4-diol (R09737, EC 2.1.1.201). Catalysed by demethylmenaquinone methyltransferase / 2-methoxy-6-polyprenyl-1,4-benzoquinol methylase: ubiE (OEG81_16125).
8) 5-Methoxy-2-methyl-3-(all-trans-polyprenyl)benzene-1,4-diol => 3-Demethylubiquinol. 5-Methoxy-2-methyl-3-(all-trans-polyprenyl)benzene-1,4-diol + Reduced acceptor + Oxygen <=> 3-Demethylubiquinol + Acceptor + H2O (R12067, EC 1.14.99.60). Catalysed by 3-demethoxyubiquinol 3-hydroxylase: coq7 (OEG81_14415).
9) 3-Demethylubiquinol => Ubiquinol. S-Adenosyl-L-methionine + 3-Demethylubiquinol <=> S-Adenosyl-L-homocysteine + Ubiquinol (R12657, EC 2.1.1.64). Catalysed by 2-polyprenyl-6-hydroxyphenyl methylase / 3-demethylubiquinone-9 3-methyltransferase: ubiG.

Siroheme biosynthesis, glutamyl-tRNA => siroheme (module M00846, complete in this genome):
1) L-Glutamyl-tRNA(Glu) => (S)-4-Amino-5-oxopentanoate. Reaction R04109 (hemA), as in step 2 of module M00121.
2) (S)-4-Amino-5-oxopentanoate => 5-Aminolevulinate. Reaction R02272 (OEG81_01210, hemL), as in step 3 of module M00121.
3) 5-Aminolevulinate => Porphobilinogen. Reaction R00036 (hemB), as in step 4 of module M00121.
4) Porphobilinogen => Hydroxymethylbilane. Reaction R00084 (hemC), as in step 5 of module M00121.
5) Hydroxymethylbilane => Uroporphyrinogen III. Reaction R03165 (OEG81_10295), as in step 6 of module M00121.
6) Uroporphyrinogen III => Precorrin 2. 2 S-Adenosyl-L-methionine + Uroporphyrinogen III <=> 2 S-Adenosyl-L-homocysteine + Precorrin 2 (R03194, EC 2.1.1.107). Catalysed by uroporphyrin-III C-methyltransferase / precorrin-2 dehydrogenase / sirohydrochlorin ferrochelatase: cysG (OEG81_04845); uroporphyrin-III C-methyltransferase: cobA (OEG81_00125); uroporphyrin-III C-methyltransferase: OEG81_10290.
7) Precorrin 2 => Sirohydrochlorin. Precorrin 2 + NAD+ <=> Sirohydrochlorin + NADH + H+ (R03947, EC 1.3.1.76). Catalysed by uroporphyrin-III C-methyltransferase / precorrin-2 dehydrogenase / sirohydrochlorin ferrochelatase: cysG.
8) Sirohydrochlorin => Siroheme. Siroheme + 2 H+ <=> Fe2+ + Sirohydrochlorin (R02864, EC 4.99.1.4). Catalysed by uroporphyrin-III C-methyltransferase / precorrin-2 dehydrogenase / sirohydrochlorin ferrochelatase: cysG.

Ubiquinone biosynthesis, O2-independent, prokaryotes, chorismate (+ polyprenyl-PP) => ubiquinol (module M00989, complete in this genome):
1) Chorismate <=> 4-Hydroxybenzoate. Reaction R01302 (OEG81_08415), as in step 1 of module M00117.
2) 4-Hydroxybenzoate + all-trans-Polyprenyl diphosphate => 4-Hydroxy-3-polyprenylbenzoate. Reaction R05000 (ubiA), as in step 2 of module M00117.
3) 4-Hydroxy-3-polyprenylbenzoate => 2-Polyprenylphenol. Reaction R04985 (ubiD, OEG81_02250), as in step 3 of module M00117.
4) 2-Polyprenylphenol => 2-Polyprenyl-6-hydroxyphenol. 2-Polyprenylphenol + Prephenate + Acceptor <=> 2-Polyprenyl-6-hydroxyphenol + Phenylpyruvate + CO2 + Reduced acceptor (R13439, EC 1.97.1.15). Catalysed by 2-(all-trans-polyprenyl)phenol 6-hydroxylase (prephenate) UbiU: OEG81_07180; 2-(all-trans-polyprenyl)phenol 6-hydroxylase (prephenate) UbiV: OEG81_07185.
5) 2-Polyprenyl-6-hydroxyphenol => 2-Polyprenyl-6-methoxyphenol. Reaction R08769 (ubiG), as in step 5 of module M00117.
6) 2-Polyprenyl-6-methoxyphenol => 2-Methoxy-6-all-trans-polyprenyl-1,4-benzoquinol. 2-Polyprenyl-6-methoxyphenol + Prephenate + Acceptor <=> 2-Methoxy-6-all-trans-polyprenyl-1,4-benzoquinol + Phenylpyruvate + CO2 + Reduced acceptor (R13440, EC 1.97.1.15). Catalysed by 2-(all-trans-polyprenyl)phenol 6-hydroxylase (prephenate) UbiU: OEG81_07180; 2-(all-trans-polyprenyl)phenol 6-hydroxylase (prephenate) UbiV: OEG81_07185.
7) 2-Methoxy-6-all-trans-polyprenyl-1,4-benzoquinol => 5-Methoxy-2-methyl-3-(all-trans-polyprenyl)benzene-1,4-diol. Reaction R09737 (ubiE), as in step 7 of module M00117.
8) 5-Methoxy-2-methyl-3-(all-trans-polyprenyl)benzene-1,4-diol => 3-Demethylubiquinol. 5-Methoxy-2-methyl-3-(all-trans-polyprenyl)benzene-1,4-diol + Prephenate + Acceptor <=> 3-Demethylubiquinol + Phenylpyruvate + CO2 + Reduced acceptor (R13441, EC 1.97.1.15). Catalysed by 2-(all-trans-polyprenyl)phenol 6-hydroxylase (prephenate) UbiU: OEG81_07180; 2-(all-trans-polyprenyl)phenol 6-hydroxylase (prephenate) UbiV: OEG81_07185.
9) 3-Demethylubiquinol => Ubiquinol. Reaction R12657 (ubiG), as in step 9 of module M00117.

Pyrimidine ribonucleotide biosynthesis, UMP => UDP/UTP,CDP/CTP (module M00052, complete in this genome):
1) UMP <=> UDP. ATP + UMP <=> ADP + UDP (R00158, EC 2.7.4.22). Catalysed by uridylate kinase: pyrH (OEG81_08695).
2) UDP <=> UTP. ATP + UDP <=> ADP + UTP (R00156, EC 2.7.4.6). Catalysed by nucleoside-diphosphate kinase: ndk (OEG81_10550).
3) UTP => CTP. ATP + UTP + Ammonia <=> ADP + Orthophosphate + CTP (R00571, EC 6.3.4.2). Catalysed by CTP synthase: OEG81_05820. Alternatively: ATP + UTP + L-Glutamine + H2O <=> ADP + Orthophosphate + CTP + L-Glutamate (R00573, EC 6.3.4.2). Catalysed by CTP synthase: OEG81_05820.
4) CTP <=> CDP. ATP + CDP <=> ADP + CTP (R00570, EC 2.7.4.6). Catalysed by nucleoside-diphosphate kinase: ndk.

Pantothenate biosynthesis, valine/L-aspartate => pantothenate (module M00119, complete in this genome):
1) L-Valine <=> 3-Methyl-2-oxobutanoic acid. L-Valine + 2-Oxoglutarate <=> 3-Methyl-2-oxobutanoic acid + L-Glutamate (R01214, EC 2.6.1.42). Catalysed by branched-chain amino acid aminotransferase: OEG81_13315.
2) 3-Methyl-2-oxobutanoic acid => 2-Dehydropantoate. 5,10-Methylenetetrahydrofolate + 3-Methyl-2-oxobutanoic acid + H2O <=> Tetrahydrofolate + 2-Dehydropantoate (R01226, EC 2.1.2.11). Catalysed by 3-methyl-2-oxobutanoate hydroxymethyltransferase: panB (OEG81_16820).
3) 2-Dehydropantoate => (R)-Pantoate. (R)-Pantoate + NADP+ <=> 2-Dehydropantoate + NADPH + H+ (R02472, EC 1.1.1.169). Catalysed by 2-dehydropantoate 2-reductase: OEG81_00160, OEG81_12790.
4) New starting compound: L-Aspartate => beta-Alanine. L-Aspartate <=> beta-Alanine + CO2 (R00489, EC 4.1.1.11). Catalysed by aspartate 1-decarboxylase: OEG81_16880.
5) (R)-Pantoate + beta-Alanine => Pantothenate. ATP + (R)-Pantoate + beta-Alanine <=> AMP + Diphosphate + Pantothenate (R02473, EC 6.3.2.1). Catalysed by pantoate--beta-alanine ligase: panC (OEG81_16025).

Coenzyme A biosynthesis, pantothenate => CoA (module M00120, complete in this genome):
1) Pantothenate => D-4'-Phosphopantothenate. ATP + Pantothenate <=> ADP + D-4'-Phosphopantothenate (R03018, EC 2.7.1.33). Catalysed by type III pantothenate kinase: OEG81_01590.
2) D-4'-Phosphopantothenate => (R)-4'-Phosphopantothenoyl-L-cysteine. CTP + D-4'-Phosphopantothenate + L-Cysteine <=> CMP + Diphosphate + (R)-4'-Phosphopantothenoyl-L-cysteine (R04231, EC 6.3.2.5). Catalysed by phosphopantothenoylcysteine decarboxylase / phosphopantothenate---cysteine ligase: coaBC (OEG81_07700).
3) (R)-4'-Phosphopantothenoyl-L-cysteine => Pantetheine 4'-phosphate. (R)-4'-Phosphopantothenoyl-L-cysteine <=> Pantetheine 4'-phosphate + CO2 (R03269, EC 4.1.1.36). Catalysed by phosphopantothenoylcysteine decarboxylase / phosphopantothenate---cysteine ligase: coaBC.
4) Pantetheine 4'-phosphate => Dephospho-CoA. ATP + Pantetheine 4'-phosphate <=> Diphosphate + Dephospho-CoA (R03035, EC 2.7.7.3). Catalysed by pantetheine-phosphate adenylyltransferase: coaD (OEG81_03335).
5) Dephospho-CoA => CoA. ATP + Dephospho-CoA <=> ADP + CoA (R00130, EC 2.7.1.24). Catalysed by dephospho-CoA kinase: coaE (OEG81_16005).

Molybdenum cofactor biosynthesis, GTP => molybdenum cofactor (module M00880, complete in this genome):
1) GTP => (8S)-3',8-Cyclo-7,8-dihydroguanosine 5'-triphosphate. GTP + S-Adenosyl-L-methionine + Reduced acceptor <=> (8S)-3',8-Cyclo-7,8-dihydroguanosine 5'-triphosphate + 5'-Deoxyadenosine + L-Methionine + Acceptor (R09394, EC 4.1.99.22). Catalysed by GTP 3',8-cyclase: moaA (OEG81_14035).
2) (8S)-3',8-Cyclo-7,8-dihydroguanosine 5'-triphosphate => Precursor Z. (8S)-3',8-Cyclo-7,8-dihydroguanosine 5'-triphosphate + H2O <=> Precursor Z + Diphosphate (R11372, EC 4.6.1.17). Catalysed by cyclic pyranopterin monophosphate synthase: moaC (OEG81_14005).
3) Precursor Z => Molybdopterin. Precursor Z + 2 Thiocarboxy-[sulfur-carrier protein] <=> Molybdopterin + 2 Sulfur-carrier protein (R09395, EC 2.8.1.12). Catalysed by molybdopterin synthase catalytic subunit: OEG81_14015.
4) Molybdopterin => Adenylated molybdopterin. ATP + Molybdopterin <=> Diphosphate + Adenylated molybdopterin (R09726, EC 2.7.7.75). Catalysed by molybdopterin adenylyltransferase: moaB (OEG81_14020); molybdopterin adenylyltransferase: mog (OEG81_13705).
5) Adenylated molybdopterin => Molybdoenzyme molybdenum cofactor. Adenylated molybdopterin + Molybdate <=> Molybdoenzyme molybdenum cofactor + AMP + H2O (R09735, EC 2.10.1.1). Catalysed by molybdopterin molybdotransferase: OEG81_14025.

Adenine ribonucleotide biosynthesis, IMP => ADP,ATP (module M00049, complete in this genome):
1) IMP => N6-(1,2-Dicarboxyethyl)-AMP. GTP + IMP + L-Aspartate <=> GDP + Orthophosphate + N6-(1,2-Dicarboxyethyl)-AMP (R01135, EC 6.3.4.4). Catalysed by adenylosuccinate synthase: OEG81_10480.
2) N6-(1,2-Dicarboxyethyl)-AMP => AMP. N6-(1,2-Dicarboxyethyl)-AMP <=> Fumarate + AMP (R01083, EC 4.3.2.2). Catalysed by adenylosuccinate lyase: purB (OEG81_11325).
3) AMP => ADP. ATP + AMP <=> 2 ADP (R00127, EC 2.7.4.3). Catalysed by adenylate kinase: adk (OEG81_07585).
4) ADP => ATP. ATP + NDP <=> ADP + Nucleoside triphosphate (R00331, EC 2.7.4.6). Catalysed by nucleoside-diphosphate kinase: ndk.

Lipoic acid biosynthesis, plants and bacteria, octanoyl-ACP => dihydrolipoyl-E2/H (module M00881, complete in this genome):
1) Octanoyl-[acp] => [Lipoyl-carrier protein E2]-N6-octanoyl-L-lysine. Octanoyl-[acp] + Lipoyl-carrier protein E2 <=> [Lipoyl-carrier protein E2]-N6-octanoyl-L-lysine + Acyl-carrier protein (R12427, EC 2.3.1.181). Catalysed by lipoyl(octanoyl) transferase: lipB (OEG81_01620).
2) [Lipoyl-carrier protein E2]-N6-octanoyl-L-lysine => Enzyme N6-(dihydrolipoyl)lysine. [Lipoyl-carrier protein E2]-N6-octanoyl-L-lysine + [Fe-S] cluster scaffold protein carrying a [4Fe-4S]2+ cluster + 2 S-Adenosyl-L-methionine + 2 Reduced [2Fe-2S] ferredoxin + 8 H+ <=> Enzyme N6-(dihydrolipoyl)lysine + [Fe-S] cluster scaffold protein + 2 Hydrogen sulfide + 4 Fe2+ + 2 L-Methionine + 2 5'-Deoxyadenosine + 2 Oxidized [2Fe-2S] ferredoxin (R12423, EC 2.8.1.8). Catalysed by lipoyl synthase: lipA (OEG81_01630).
3) From the substrate of step 1: Octanoyl-[acp] => [Glycine cleavage system H]-N6-octanoyl-L-lysine. Octanoyl-[acp] + Glycine cleavage system H <=> [Glycine cleavage system H]-N6-octanoyl-L-lysine + Acyl-carrier protein (R12428, EC 2.3.1.181). Catalysed by lipoyl(octanoyl) transferase: lipB.
4) [Glycine cleavage system H]-N6-octanoyl-L-lysine => Dihydrolipoylprotein. [Glycine cleavage system H]-N6-octanoyl-L-lysine + [Fe-S] cluster scaffold protein carrying a [4Fe-4S]2+ cluster + 2 S-Adenosyl-L-methionine + 2 Reduced [2Fe-2S] ferredoxin + 8 H+ <=> Dihydrolipoylprotein + [Fe-S] cluster scaffold protein + 2 Hydrogen sulfide + 4 Fe2+ + 2 L-Methionine + 2 5'-Deoxyadenosine + 2 Oxidized [2Fe-2S] ferredoxin (R12424, EC 2.8.1.8). Catalysed by lipoyl synthase: lipA.

Glutathione biosynthesis, glutamate => glutathione (module M00118, complete in this genome):
1) L-Glutamate => gamma-L-Glutamyl-L-cysteine. ATP + L-Glutamate + L-Cysteine <=> ADP + Orthophosphate + gamma-L-Glutamyl-L-cysteine (R00894, EC 6.3.2.2). Catalysed by glutamate---cysteine ligase: gshA (OEG81_02440).
2) gamma-L-Glutamyl-L-cysteine => Glutathione. ATP + gamma-L-Glutamyl-L-cysteine + Glycine <=> ADP + Orthophosphate + Glutathione (R00497, EC 6.3.2.3). Catalysed by glutathione synthase: gshB (OEG81_09960).

Pimeloyl-ACP biosynthesis, BioC-BioH pathway, malonyl-ACP => pimeloyl-ACP (module M00572, partly present):
1) Malonyl-[acyl-carrier protein] => Malonyl-[acp] methyl ester. S-Adenosyl-L-methionine + Malonyl-[acyl-carrier protein] <=> S-Adenosyl-L-homocysteine + Malonyl-[acp] methyl ester (R09543, EC 2.1.1.197). Catalysed by malonyl-CoA O-methyltransferase: OEG81_16355.
2) Malonyl-[acp] methyl ester => 3-Ketoglutaryl-[acp] methyl ester. Malonyl-[acp] methyl ester + Malonyl-[acyl-carrier protein] <=> 3-Ketoglutaryl-[acp] methyl ester + CO2 + Acyl-carrier protein (R10115, EC 2.3.1.179). Catalysed by 3-oxoacyl-[acyl-carrier-protein] synthase II: fabF (OEG81_05550).
3) 3-Ketoglutaryl-[acp] methyl ester => 3-Hydroxyglutaryl-[acp] methyl ester. 3-Ketoglutaryl-[acp] methyl ester + NADPH + H+ <=> 3-Hydroxyglutaryl-[acp] methyl ester + NADP+ (R10116, EC 1.1.1.100). Catalysed by 3-oxoacyl-[acyl-carrier protein] reductase: OEG81_01380, fabG (OEG81_02145), OEG81_04365, fabG (OEG81_05540), OEG81_07275, OEG81_07310, OEG81_14470, OEG81_16555, OEG81_17005, OEG81_17260.
4) 3-Hydroxyglutaryl-[acp] methyl ester => Enoylglutaryl-[acp] methyl ester. 3-Hydroxyglutaryl-[acp] methyl ester <=> Enoylglutaryl-[acp] methyl ester + H2O (R10117, EC 4.2.1.59). Catalysed by 3-hydroxyacyl-[acyl-carrier-protein] dehydratase: fabZ (OEG81_08740).
5) Enoylglutaryl-[acp] methyl ester => Glutaryl-[acp] methyl ester. Enoylglutaryl-[acp] methyl ester + NADPH + H+ <=> Glutaryl-[acp] methyl ester + NADP+ (R10118, EC 1.3.1.10). Catalysed by enoyl-[acyl-carrier protein] reductase I: fabI (OEG81_03030).
6) Glutaryl-[acp] methyl ester => 3-Ketopimeloyl-[acp] methyl ester. Glutaryl-[acp] methyl ester + Malonyl-[acyl-carrier protein] <=> 3-Ketopimeloyl-[acp] methyl ester + CO2 + Acyl-carrier protein (R10119, EC 2.3.1.179). Catalysed by 3-oxoacyl-[acyl-carrier-protein] synthase II: fabF.
7) 3-Ketopimeloyl-[acp] methyl ester => 3-Hydroxypimeloyl-[acp] methyl ester. 3-Ketopimeloyl-[acp] methyl ester + NADPH + H+ <=> 3-Hydroxypimeloyl-[acp] methyl ester + NADP+ (R10120, EC 1.1.1.100). Catalysed by 3-oxoacyl-[acyl-carrier protein] reductase: OEG81_01380, fabG, OEG81_04365, OEG81_07275, OEG81_07310, OEG81_14470, OEG81_16555, OEG81_17005, OEG81_17260.
8) 3-Hydroxypimeloyl-[acp] methyl ester => Enoylpimeloyl-[acp] methyl ester. 3-Hydroxypimeloyl-[acp] methyl ester <=> Enoylpimeloyl-[acp] methyl ester + H2O (R10121, EC 4.2.1.59). Catalysed by 3-hydroxyacyl-[acyl-carrier-protein] dehydratase: fabZ.
9) Enoylpimeloyl-[acp] methyl ester => Pimeloyl-[acyl-carrier protein] methyl ester. Enoylpimeloyl-[acp] methyl ester + NADPH + H+ <=> Pimeloyl-[acyl-carrier protein] methyl ester + NADP+ (R10122, EC 1.3.1.10). Catalysed by enoyl-[acyl-carrier protein] reductase I: fabI.
10) Pimeloyl-[acyl-carrier protein] methyl ester => Pimeloyl-[acyl-carrier protein]. Reaction R09725. No gene is listed for this step.

Riboflavin biosynthesis, plants and bacteria, GTP => riboflavin/FMN/FAD (module M00125, partly present):
1) GTP => 2,5-Diamino-6-(5-phospho-D-ribosylamino)pyrimidin-4(3H)-one. GTP + 4 H2O <=> Formate + 2,5-Diamino-6-(5-phospho-D-ribosylamino)pyrimidin-4(3H)-one + 2 Orthophosphate (R00425, EC 3.5.4.25). Catalysed by GTP cyclohydrolase II: ribA (OEG81_11230); 3,4-dihydroxy 2-butanone 4-phosphate synthase / GTP cyclohydrolase II: ribBA (OEG81_03360).
2) 2,5-Diamino-6-(5-phospho-D-ribosylamino)pyrimidin-4(3H)-one => 5-Amino-6-(5'-phosphoribosylamino)uracil. 2,5-Diamino-6-(5-phospho-D-ribosylamino)pyrimidin-4(3H)-one + H2O <=> 5-Amino-6-(5'-phosphoribosylamino)uracil + Ammonia (R03459, EC 3.5.4.26). Catalysed by diaminohydroxyphosphoribosylaminopyrimidine deaminase / 5-amino-6-(5-phosphoribosylamino)uracil reductase: ribD (OEG81_02980).
